# Metabolic pathways - Citrobacter sp. XT1-2-2 (part 7 of 10)
KEGG pathway cix01100
Organism: Citrobacter sp. XT1-2-2 (Prokaryotes > Bacteria > Enterobacteria > Citrobacter)
Derived from the reference map by orthology, which does not show that the pathway is active here.
Only part of this genome's gene assignments is listed here.

Further reactions:
* (2E)-Octadecenoyl-[acp] <=> Octadecanoyl-[acyl-carrier protein]. (2E)-Octadecenoyl-[acp] + NADH + H+ <=> Octadecanoyl-[acyl-carrier protein] + NAD+ (R07765, EC 1.3.1.9). Catalysed by enoyl-[acyl-carrier protein] reductase I: fabI.
* Octanoic acid <=> [Lipoyl-carrier protein E2]-N6-octanoyl-L-lysine. ATP + Octanoic acid + Lipoyl-carrier protein E2 <=> [Lipoyl-carrier protein E2]-N6-octanoyl-L-lysine + AMP + Diphosphate (R12429, EC 6.3.1.20). Catalysed by lipoate---protein ligase: lplA (M4I31_20255).
* Retinol <=> Retinal. Retinol + NAD+ <=> Retinal + NADH + H+ (R02124, EC 1.1.1.1). Catalysed by alcohol dehydrogenase: fucO (M4I31_23085); S-(hydroxymethyl)glutathione dehydrogenase / alcohol dehydrogenase: M4I31_11245.
* CoA <=> Acyl-carrier protein. CoA + Apo-[acyl-carrier protein] <=> Adenosine 3',5'-bisphosphate + Acyl-carrier protein (R01625, EC 2.7.8.7, 2.7.8.-). Catalysed by holo-[acyl-carrier protein] synthase: acpS (M4I31_06310); enterobactin synthetase component D / holo-[acyl-carrier protein] synthase: entD (M4I31_16955); 4'-phosphopantetheinyl transferase: acpT (M4I31_01315).
* Acyl-carrier protein <=> Pantetheine 4'-phosphate. Acyl-carrier protein + H2O <=> Pantetheine 4'-phosphate + Apo-[acyl-carrier protein] (R01623, EC 3.1.4.14). Catalysed by acyl carrier protein phosphodiesterase: acpH (M4I31_17910).
* Pantetheine 4'-phosphate <=> Dephospho-CoA. Dephospho-CoA + H2O <=> Pantetheine 4'-phosphate + AMP (R03036, EC 3.6.1.9). Catalysed by nucleoside triphosphate diphosphatase: mazG (M4I31_04785).
* Butanoyl-CoA <=> Acetoacetyl-CoA. Butanoyl-CoA + Acetoacetate <=> Butanoic acid + Acetoacetyl-CoA (R01365, EC 2.8.3.9). Catalysed by acetate CoA/acetoacetate CoA-transferase alpha subunit: atoD (M4I31_07840); acetate CoA/acetoacetate CoA-transferase beta subunit: M4I31_07835.
* Acetoacetyl-CoA <=> Acetoacetate. Succinyl-CoA + Acetoacetate <=> Succinate + Acetoacetyl-CoA (R00410, EC 2.8.3.5). Catalysed by 3-oxoacid CoA-transferase subunit A: M4I31_11690; 3-oxoacid CoA-transferase subunit B: M4I31_11685.
* Acetoacetyl-CoA <=> Acetoacetate. Acetoacetyl-CoA + Acetate <=> Acetoacetate + Acetyl-CoA (R01359, EC 2.8.3.8). Catalysed by acetate CoA/acetoacetate CoA-transferase alpha subunit: atoD; acetate CoA/acetoacetate CoA-transferase beta subunit: M4I31_07835; acetate CoA-transferase: M4I31_13080.
* Acetoacetyl-CoA <=> (S)-3-Hydroxybutanoyl-CoA. (S)-3-Hydroxybutanoyl-CoA + NADP+ <=> Acetoacetyl-CoA + NADPH + H+ (R01976, EC 1.1.1.157). Catalysed by 3-hydroxybutyryl-CoA dehydrogenase: M4I31_11675.
* (S)-3-Hydroxybutanoyl-CoA <=> (R)-3-Hydroxybutanoyl-CoA (R03276, EC 5.1.2.3). Catalysed by 3-hydroxyacyl-CoA dehydrogenase / enoyl-CoA hydratase / 3-hydroxybutyryl-CoA epimerase: fadJ; 3-hydroxyacyl-CoA dehydrogenase / enoyl-CoA hydratase / 3-hydroxybutyryl-CoA epimerase / enoyl-CoA isomerase: fadB.
* Crotonoyl-CoA <=> Butanoyl-CoA. Butanoyl-CoA + NAD+ <=> Crotonoyl-CoA + NADH + H+ (R01171, EC 1.3.1.44). Catalysed by enoyl-[acyl-carrier protein] reductase / trans-2-enoyl-CoA reductase (NAD+): M4I31_23720.
* 3-Oxopropanoate <=> beta-Alanine. beta-Alanine + 2-Oxoglutarate <=> 3-Oxopropanoate + L-Glutamate (R00908, EC 2.6.1.19). Catalysed by 4-aminobutyrate aminotransferase: puuE; 4-aminobutyrate aminotransferase / (S)-3-amino-2-methylpropionate transaminase / 5-aminovalerate transaminase: gabT.
* Propanoyl-CoA <=> Propanoyl phosphate. Propanoyl-CoA + Orthophosphate <=> Propanoyl phosphate + CoA (R00921, EC 2.3.1.222, 2.3.1.8). Catalysed by phosphate acetyltransferase: pta; phosphate propanoyltransferase: M4I31_09105.
* Propanoyl-CoA <=> (S)-Methylmalonyl-CoA. (S)-Methylmalonyl-CoA <=> Propanoyl-CoA + CO2 (R00923, EC 4.1.1.-). Catalysed by methylmalonyl-CoA decarboxylase: scpB (M4I31_04050).
* Propanoyl-CoA <=> 2-Methylacetoacetyl-CoA. Propanoyl-CoA + Acetyl-CoA <=> CoA + 2-Methylacetoacetyl-CoA (R00927, EC 2.3.1.16). Catalysed by acetyl-CoA acyltransferase: fadI, fadA.
* Propanoyl-CoA <=> Succinyl-CoA. Propanoyl-CoA + Succinate <=> Succinyl-CoA + Propanoate (R11773, EC 2.8.3.27). Catalysed by propionyl-CoA:succinyl-CoA transferase: M4I31_04045.
* 2,5-Dichloro-4-oxohex-2-enedioate <=> 2,5-Dichloro-carboxymethylenebut-2-en-4-olide. 2,5-Dichloro-carboxymethylenebut-2-en-4-olide + H2O <=> 2,5-Dichloro-4-oxohex-2-enedioate (R06835, EC 3.1.1.45). Catalysed by carboxymethylenebutenolidase: M4I31_23450.
* Fumarate <=> L-Aspartate. L-Aspartate <=> Fumarate + Ammonia (R00490, EC 4.3.1.1). Catalysed by aspartate ammonia-lyase: aspA (M4I31_21610).
* L-Glutamate <=> L-Glutamine. L-Glutamine + H2O <=> L-Glutamate + Ammonia (R00256, EC 3.5.1.2, 6.3.5.5). Catalysed by glutaminase: glsB (M4I31_11905), glsA (M4I31_15990); carbamoyl-phosphate synthase large subunit: carB; carbamoyl-phosphate synthase small subunit: carA.
* 2-Oxoglutaramate <=> 2-Oxoglutarate. 2-Oxoglutaramate + H2O <=> 2-Oxoglutarate + Ammonia (R00269, EC 3.5.1.3). Catalysed by omega-amidase: M4I31_19010.
* L-Glutamate <=> D-Glutamate (R00260, EC 5.1.1.3). Catalysed by glutamate racemase: murI (M4I31_22535).
* 2-Oxoglutarate <=> L-Glutamate. 2 L-Glutamate + NADP+ <=> L-Glutamine + 2-Oxoglutarate + NADPH + H+ (R00114, EC 1.4.1.13). Catalysed by glutamate synthase (NADPH) large chain: gltB; glutamate synthase (NADPH) small chain: M4I31_02595.
* L-Glutamate <=> (S)-1-Pyrroline-5-carboxylate. (S)-1-Pyrroline-5-carboxylate + NAD+ + 2 H2O <=> L-Glutamate + NADH + H+ (R00707, EC 1.2.1.88). Catalysed by RHH-type transcriptional regulator, proline utilization regulon repressor / proline dehydrogenase / delta 1-pyrroline-5-carboxylate dehydrogenase: putA.
* 2-Oxoglutarate <=> L-Glutamate. L-Glutamate + NAD+ + H2O <=> 2-Oxoglutarate + Ammonia + NADH + H+ (R00243, EC 1.4.1.3). Catalysed by glutamate dehydrogenase (NAD(P)+): M4I31_10280.
* Glyoxylate <=> 2-Hydroxy-3-oxopropanoate. 2 Glyoxylate <=> 2-Hydroxy-3-oxopropanoate + CO2 (R00013, EC 4.1.1.47). Catalysed by tartronate-semialdehyde synthase: gcl (M4I31_17360).
* 2-Hydroxy-3-oxopropanoate <=> 2-Dehydro-3-deoxy-D-glucarate. 2-Hydroxy-3-oxopropanoate + Pyruvate <=> 2-Dehydro-3-deoxy-D-glucarate (R03277, EC 4.1.2.20). Catalysed by 2-dehydro-3-deoxyglucarate aldolase: garL (M4I31_03055).
* Glyoxylate <=> Glycolate. Glycolate + NADP+ <=> Glyoxylate + NADPH + H+ (R00465, EC 1.1.1.79). Catalysed by glyoxylate/hydroxypyruvate/2-ketogluconate reductase: ghrB; glyoxylate/hydroxypyruvate reductase: ghrA.
* (4R)-4-Hydroxy-2-oxoglutarate <=> L-erythro-4-Hydroxyglutamate. L-erythro-4-Hydroxyglutamate + 2-Oxoglutarate <=> (4R)-4-Hydroxy-2-oxoglutarate + L-Glutamate (R05052, EC 2.6.1.1). Catalysed by aspartate aminotransferase: aspC.
* L-erythro-4-Hydroxyglutamate <=> L-1-Pyrroline-3-hydroxy-5-carboxylate. L-1-Pyrroline-3-hydroxy-5-carboxylate + NAD+ + 2 H2O <=> L-erythro-4-Hydroxyglutamate + NADH + H+ (R04444, EC 1.2.1.88). Catalysed by RHH-type transcriptional regulator, proline utilization regulon repressor / proline dehydrogenase / delta 1-pyrroline-5-carboxylate dehydrogenase: putA.
* L-erythro-4-Hydroxyglutamate <=> L-1-Pyrroline-3-hydroxy-5-carboxylate. L-1-Pyrroline-3-hydroxy-5-carboxylate + NADP+ + 2 H2O <=> L-erythro-4-Hydroxyglutamate + NADPH + H+ (R04445, EC 1.2.1.88). Catalysed by RHH-type transcriptional regulator, proline utilization regulon repressor / proline dehydrogenase / delta 1-pyrroline-5-carboxylate dehydrogenase: putA.
* L-erythro-4-Hydroxyglutamate <=> L-4-Hydroxyglutamate semialdehyde. L-erythro-4-Hydroxyglutamate + NADH + H+ <=> L-4-Hydroxyglutamate semialdehyde + NAD+ + H2O (R05051, EC 1.2.1.88). Catalysed by RHH-type transcriptional regulator, proline utilization regulon repressor / proline dehydrogenase / delta 1-pyrroline-5-carboxylate dehydrogenase: putA.
* Glycolaldehyde <=> Glycolate. Glycolaldehyde + NAD+ + H2O <=> Glycolate + NADH + H+ (R01333, EC 1.2.1.21). Catalysed by lactaldehyde dehydrogenase / glycolaldehyde dehydrogenase: aldA (M4I31_11200).
* Pyridoxine <=> Pyridoxine phosphate. ATP + Pyridoxine <=> ADP + Pyridoxine phosphate (R01909, EC 2.7.1.35). Catalysed by pyridoxine kinase: pdxK (M4I31_07015), pdxY (M4I31_12555), pdxY (M4I31_20595).
* Pyridoxine <=> Pyridoxine phosphate. Pyridoxine + Orthophosphate <=> Pyridoxine phosphate + H2O (R01911, EC 3.1.3.74). Catalysed by sugar-phosphatase / pyridoxal phosphatase: yigL (M4I31_23470).
* Hydroxypyruvate <=> 2-Hydroxy-3-oxopropanoate (R01394, EC 5.3.1.22). Catalysed by hydroxypyruvate isomerase: hyi (M4I31_17355).
* Glycine <=> L-2-Amino-3-oxobutanoic acid. Acetyl-CoA + Glycine <=> CoA + L-2-Amino-3-oxobutanoic acid (R00371, EC 2.3.1.29). Catalysed by glycine C-acetyltransferase: kbl (M4I31_00630).
* Glycine <=> L-Threonine. L-Threonine <=> Glycine + Acetaldehyde (R00751, EC 4.1.2.48). Catalysed by threonine aldolase: ltaE (M4I31_08545).
* L-Threonine <=> L-2-Amino-3-oxobutanoic acid. L-Threonine + NAD+ <=> L-2-Amino-3-oxobutanoic acid + NADH + H+ (R01465, EC 1.1.1.103). Catalysed by threonine 3-dehydrogenase: tdh (M4I31_00635).
* Ammonia <=> Hydroxylamine. Ammonia + NAD+ + H2O <=> Hydroxylamine + NADH + H+ (R00143, EC 1.7.99.1). Catalysed by hydroxylamine reductase: hcp (M4I31_08565).
* Ammonia <=> Carbamoyl phosphate. ATP + Ammonia + HCO3- <=> ADP + Carbamoyl phosphate + H2O (R00150, EC 2.7.2.2). Catalysed by carbamate kinase: M4I31_04405, M4I31_17290, arcC (M4I31_20850).
* Carbamoyl phosphate + Oxamate <=> Oxalureate. Carbamoyl phosphate + Oxamate <=> Orthophosphate + Oxalureate (R02937, EC 2.1.3.5). Catalysed by oxamate carbamoyltransferase subunit AllF: M4I31_17305; oxamate carbamoyltransferase subunit AllG: M4I31_17300; oxamate carbamoyltransferase subunit AllH: M4I31_17295.
* L-Aspartate <=> D-Aspartate (R00491, EC 5.1.1.13). Catalysed by aspartate racemase: M4I31_08160.
* Pyruvate <=> (S)-Lactate. (S)-Lactate + 2 Ferricytochrome c <=> Pyruvate + 2 Ferrocytochrome c + 2 H+ (R00196, EC 1.1.2.3). Catalysed by L-lactate dehydrogenase (cytochrome): lldD (M4I31_00695).
* Acetate <=> Acetyl adenylate. ATP + Acetate <=> Diphosphate + Acetyl adenylate (R00316, EC 6.2.1.1). Catalysed by acetyl-CoA synthetase: acs.
* Acetyl adenylate <=> Acetyl-CoA. Acetyl adenylate + CoA <=> AMP + Acetyl-CoA (R00236, EC 6.2.1.1). Catalysed by acetyl-CoA synthetase: acs.
* Acetaldehyde <=> Acetate. Acetaldehyde + NADP+ + H2O <=> Acetate + NADPH + H+ (R00711, EC 1.2.1.-). Catalysed by aldehyde dehydrogenase: aldB (M4I31_00765).
* Methylphosphonate <=> alpha-D-Ribose 1-methylphosphonate 5-triphosphate. ATP + Methylphosphonate <=> alpha-D-Ribose 1-methylphosphonate 5-triphosphate + Adenine (R10185, EC 2.7.8.37). Catalysed by alpha-D-ribose 1-methylphosphonate 5-triphosphate synthase subunit PhnL: phnL (M4I31_21790); alpha-D-ribose 1-methylphosphonate 5-triphosphate synthase subunit PhnI: M4I31_21775; alpha-D-ribose 1-methylphosphonate 5-triphosphate synthase subunit PhnH: phnH (M4I31_21770); alpha-D-ribose 1-methylphosphonate 5-triphosphate synthase subunit PhnG: phnG (M4I31_21765).
* alpha-D-Ribose 1-methylphosphonate 5-triphosphate <=> alpha-D-Ribose 1-methylphosphonate 5-phosphate. alpha-D-Ribose 1-methylphosphonate 5-triphosphate + H2O <=> alpha-D-Ribose 1-methylphosphonate 5-phosphate + Diphosphate (R10186, EC 3.6.1.63). Catalysed by alpha-D-ribose 1-methylphosphonate 5-triphosphate diphosphatase: phnM (M4I31_21795).
* alpha-D-Ribose 1-methylphosphonate 5-phosphate <=> alpha-D-Ribose 1,2-cyclic phosphate 5-phosphate. alpha-D-Ribose 1-methylphosphonate 5-phosphate + S-Adenosyl-L-methionine + Reduced acceptor <=> alpha-D-Ribose 1,2-cyclic phosphate 5-phosphate + Methane + L-Methionine + 5'-Deoxyadenosine + Acceptor (R10204, EC 4.7.1.1). Catalysed by alpha-D-ribose 1-methylphosphonate 5-phosphate C-P lyase: phnJ (M4I31_21780).
* alpha-D-Ribose 1,2-cyclic phosphate 5-phosphate <=> D-Ribose 1,5-bisphosphate. alpha-D-Ribose 1,2-cyclic phosphate 5-phosphate + H2O <=> D-Ribose 1,5-bisphosphate (R10205, EC 3.1.4.55). Catalysed by phosphoribosyl 1,2-cyclic phosphate phosphodiesterase: M4I31_05540, phnP (M4I31_21810).
* D-Ribose 1,5-bisphosphate <=> 5-Phospho-alpha-D-ribose 1-diphosphate. D-Ribose 1,5-bisphosphate + ATP <=> 5-Phospho-alpha-D-ribose 1-diphosphate + ADP (R06836, EC 2.7.4.23). Catalysed by ribose 1,5-bisphosphokinase: phnN (M4I31_21800).
* Methylglyoxal <=> Pyruvate. Methylglyoxal + NAD+ + H2O <=> Pyruvate + NADH + H+ (R00203, EC 1.2.1.22). Catalysed by lactaldehyde dehydrogenase / glycolaldehyde dehydrogenase: aldA.
* Acetyl phosphate <=> Acetate. Acetyl phosphate + H2O <=> Acetate + Orthophosphate (R00317, EC 3.6.1.7). Catalysed by acylphosphatase: yccX (M4I31_14855).
* Pyruvate <=> Acetyl-CoA. Acetyl-CoA + Formate <=> CoA + Pyruvate (R00212, EC 2.3.1.54). Catalysed by formate C-acetyltransferase: tdcE (M4I31_03095), pflB (M4I31_15150).
* Pyruvate <=> (R)-Lactate. (R)-Lactate + NAD+ <=> Pyruvate + NADH + H+ (R00704, EC 1.1.1.28). Catalysed by D-lactate dehydrogenase (quinone): dld (M4I31_08345); D-lactate dehydrogenase: M4I31_11155.
* Pyruvate <=> L-Cysteine. L-Cysteine + H2O <=> Hydrogen sulfide + Pyruvate + Ammonia (R00782, EC 4.4.1.13, 4.4.1.28). Catalysed by cysteine-S-conjugate beta-lyase: metC; cysteine-S-conjugate beta-lyase: M4I31_12265, M4I31_18520; L-cysteine desulfidase: M4I31_17685.
* L-Cystine <=> Thiocysteine. L-Cystine + H2O <=> Pyruvate + Ammonia + Thiocysteine (R02408, EC 4.4.1.13). Catalysed by cysteine-S-conjugate beta-lyase: metC; cysteine-S-conjugate beta-lyase: M4I31_12265, M4I31_18520.
* L-Cysteate <=> 3-Sulfopyruvate. L-Cysteate + 2-Oxoglutarate <=> 3-Sulfopyruvate + L-Glutamate (R02433, EC 2.6.1.1). Catalysed by aspartate aminotransferase: aspC.
* D-Alanine <=> D-Alanyl-D-alanine. ATP + 2 D-Alanine <=> ADP + Orthophosphate + D-Alanyl-D-alanine (R01150, EC 6.3.2.4). Catalysed by D-alanine-D-alanine ligase: ddlA (M4I31_18055), M4I31_19700.
* Pyruvate <=> Mercaptopyruvate. Mercaptopyruvate + Thioredoxin <=> Hydrogen sulfide + Pyruvate + Thioredoxin disulfide (R03105, EC 2.8.1.2). Catalysed by thiosulfate/3-mercaptopyruvate sulfurtransferase: sseA (M4I31_06555).
* L-Cysteine <=> D-Cysteine (R00903, EC 5.1.1.10). Catalysed by amino-acid racemase: M4I31_04470.
* D-Cysteine <=> Pyruvate. D-Cysteine + H2O <=> Hydrogen sulfide + Ammonia + Pyruvate (R01874, EC 4.4.1.15). Catalysed by D-cysteine desulfhydrase: dcyD (M4I31_09515).
* Pyruvate <=> Acetate. Pyruvate + Ubiquinone + H2O <=> Acetate + Ubiquinol + CO2 (R03145, EC 1.2.5.1). Catalysed by pyruvate dehydrogenase (quinone): poxB (M4I31_08550).
* 3-Sulfinylpyruvate <=> 3-Sulfino-L-alanine. 3-Sulfino-L-alanine + 2-Oxoglutarate <=> 3-Sulfinylpyruvate + L-Glutamate (R02619, EC 2.6.1.1). Catalysed by aspartate aminotransferase: aspC.
* L-Cysteine + [Enzyme]-cysteine <=> [Enzyme]-S-sulfanylcysteine. [Enzyme]-cysteine + L-Cysteine <=> [Enzyme]-S-sulfanylcysteine + L-Alanine (R07460, EC 2.8.1.7). Catalysed by cysteine desulfurase: iscS (M4I31_06505).
* Pyruvate <=> (R)-Lactate. (R)-Lactate + Quinone <=> Pyruvate + Hydroquinone (R11591, EC 1.1.5.12). Catalysed by D-lactate dehydrogenase (quinone): dld.
* Mercaptopyruvate <=> L-Cysteine. L-Cysteine + 2-Oxoglutarate <=> Mercaptopyruvate + Glutamate (R00896, EC 2.6.1.1). Catalysed by aspartate aminotransferase: aspC.
* Methylglyoxal <=> Hydroxyacetone. Methylglyoxal + NADPH + H+ <=> Hydroxyacetone + NADP+ (R02528, EC 1.1.1.-). Catalysed by NADP-dependent alcohol dehydrogenase: yqhD (M4I31_03680).
* Phosphoenolpyruvate <=> Pyruvate. Nucleoside triphosphate + Pyruvate <=> NDP + Phosphoenolpyruvate (R02320, EC 2.7.1.40). Catalysed by pyruvate kinase: pyk, pykF.
* Oxaloacetate <=> L-Aspartate. L-Aspartate + H2O + Oxygen <=> Oxaloacetate + Ammonia + Hydrogen peroxide (R00357, EC 1.4.3.16). Catalysed by L-aspartate oxidase: nadB.
* L-Threonine <=> L-Threonine O-3-phosphate. L-Threonine + ATP <=> L-Threonine O-3-phosphate + ADP (R06531, EC 2.7.1.177). Catalysed by L-threonine kinase: M4I31_09050.
* L-Threonine O-3-phosphate <=> D-1-Aminopropan-2-ol O-phosphate. L-Threonine O-3-phosphate <=> D-1-Aminopropan-2-ol O-phosphate + CO2 (R06530, EC 4.1.1.81). Catalysed by threonine-phosphate decarboxylase: cobD (M4I31_16380).
* 2-Oxoglutarate <=> Succinyl-CoA. 2-Oxoglutarate + CoA + NAD+ <=> Succinyl-CoA + CO2 + NADH + H+ (R08549, EC 1.2.1.105). Catalysed by 2-oxoglutarate dehydrogenase E1 component: sucA; dihydrolipoyl dehydrogenase: lpdA; 2-oxoglutarate dehydrogenase E2 component (dihydrolipoamide succinyltransferase): odhB.
* D-Glutamate <=> D-Glutamine. D-Glutamine + H2O <=> D-Glutamate + Ammonia (R01579, EC 3.5.1.2). Catalysed by glutaminase: glsB, glsA.
* L-Glutamine <=> D-Glutamine (R00579, EC 5.1.1.10). Catalysed by amino-acid racemase: M4I31_04470.
* 4-Hydroxybutanoic acid <=> Succinate semialdehyde. 4-Hydroxybutanoic acid + NAD+ <=> Succinate semialdehyde + NADH + H+ (R01644, EC 1.1.1.61). Catalysed by 4-hydroxybutyrate dehydrogenase / sulfolactaldehyde 3-reductase: yihU.
* 2-Hydroxy-2,4-pentadienoate <=> 2-Hydroxy-6-oxonona-2,4-diene-1,9-dioate. 2-Hydroxy-2,4-pentadienoate + Succinate <=> 2-Hydroxy-6-oxonona-2,4-diene-1,9-dioate + H2O (R02603, EC 3.7.1.14). Catalysed by 2-hydroxy-6-oxonona-2,4-dienedioate hydrolase: M4I31_18175.
* 2-Methylprop-2-enoyl-CoA <=> (S)-3-Hydroxyisobutyryl-CoA. 2-Methylprop-2-enoyl-CoA + H2O <=> (S)-3-Hydroxyisobutyryl-CoA (R04224, EC 4.2.1.17). Catalysed by 3-hydroxyacyl-CoA dehydrogenase / enoyl-CoA hydratase / 3-hydroxybutyryl-CoA epimerase: fadJ; 3-hydroxyacyl-CoA dehydrogenase / enoyl-CoA hydratase / 3-hydroxybutyryl-CoA epimerase / enoyl-CoA isomerase: fadB.
* (S)-Methylmalonate semialdehyde <=> Propanoyl-CoA. (S)-Methylmalonate semialdehyde + CoA + NAD+ <=> Propanoyl-CoA + CO2 + NADH + H+ (R00935, EC 1.2.1.27). Catalysed by malonate-semialdehyde dehydrogenase (acetylating) / methylmalonate-semialdehyde dehydrogenase: iolA.
* (S)-Methylmalonate semialdehyde <=> L-3-Aminoisobutanoate. L-3-Aminoisobutanoate + 2-Oxoglutarate <=> (S)-Methylmalonate semialdehyde + L-Glutamate (R04188, EC 2.6.1.22). Catalysed by 4-aminobutyrate aminotransferase / (S)-3-amino-2-methylpropionate transaminase / 5-aminovalerate transaminase: gabT.
* (9Z,12Z,15Z)-Octadecatrienoic acid <=> Phosphatidylcholine. Phosphatidylcholine + H2O <=> 1-Acyl-sn-glycero-3-phosphocholine + (9Z,12Z,15Z)-Octadecatrienoic acid (R07859, EC 3.1.1.4). Catalysed by phospholipase A1/A2: pldA (M4I31_23495).
* (9Z,12Z,15Z)-Octadecatrienoic acid <=> Phosphatidylcholine. Phosphatidylcholine + H2O <=> 2-Acyl-sn-glycero-3-phosphocholine + (9Z,12Z,15Z)-Octadecatrienoic acid (R07860, EC 3.1.1.32). Catalysed by phospholipase A1/A2: pldA.
* D-Phenylalanine <=> Phenylpyruvate. D-Phenylalanine + H2O + Quinone <=> Phenylpyruvate + Ammonia + Hydroquinone (R01374, EC 1.4.5.1). Catalysed by D-amino-acid dehydrogenase: M4I31_10225.
* 2,5-Dihydroxybenzoate <=> Maleylpyruvate. 2,5-Dihydroxybenzoate + Oxygen <=> Maleylpyruvate (R02656, EC 1.13.11.4). Catalysed by gentisate 1,2-dioxygenase: gtdA (M4I31_08295).
* 3-Fumarylpyruvate <=> Fumarate + Pyruvate. 3-Fumarylpyruvate + H2O <=> Fumarate + Pyruvate (R01085, EC 3.7.1.20). Catalysed by fumarylpyruvate hydrolase: M4I31_08300.
* L-Phenylalanine <=> N-Acetyl-L-phenylalanine. Acetyl-CoA + L-Phenylalanine <=> CoA + N-Acetyl-L-phenylalanine (R00693, EC 2.3.1.53). Catalysed by L-phenylalanine/L-methionine N-acetyltransferase: yhhY (M4I31_01490).
* L-Phenylalanine <=> 2-Phenylacetamide. L-Phenylalanine + Oxygen <=> 2-Phenylacetamide + CO2 (R00698, EC 1.11.1.21). Catalysed by catalase-peroxidase: katG (M4I31_22615).
* Mandelonitrile <=> Prunasin. Prunasin + H2O <=> Mandelonitrile + D-Glucose (R02558, EC 3.2.1.21). Catalysed by beta-glucosidase: bglX (M4I31_08350).
* Prunasin <=> Amygdalin. Prunasin + D-Glucose <=> Amygdalin + H2O (R02985, EC 3.2.1.21). Catalysed by beta-glucosidase: bglX.
* Quercetin <=> Isoquercitrin. Isoquercitrin + H2O <=> Quercetin + beta-D-Glucose (R13065, EC 3.2.1.21). Catalysed by beta-glucosidase: bglX.
* 4-Coumaryl alcohol <=> p-Hydroxyphenyl lignin (R04007, EC 1.11.1.21). Catalysed by catalase-peroxidase: katG.
* Coniferyl alcohol <=> Guaiacyl lignin (R02596, EC 1.11.1.21). Catalysed by catalase-peroxidase: katG.
* Sinapyl alcohol <=> Syringyl lignin (R03919, EC 1.11.1.21). Catalysed by catalase-peroxidase: katG.
* Itaconate <=> Itaconyl-CoA. ATP + Itaconate + CoA <=> ADP + Orthophosphate + Itaconyl-CoA (R02404, EC 6.2.1.5). Catalysed by succinyl-CoA synthetase alpha subunit: sucD; succinyl-CoA synthetase beta subunit: sucC.
* Glycerone phosphate <=> Methylglyoxal. Glycerone phosphate <=> Methylglyoxal + Orthophosphate (R01016, EC 4.2.3.3). Catalysed by methylglyoxal synthase: mgsA (M4I31_14890).
* 2-Deoxy-5-keto-D-gluconic acid 6-phosphate <=> 2-Deoxy-5-keto-D-gluconic acid. 2-Deoxy-5-keto-D-gluconic acid + ATP <=> 2-Deoxy-5-keto-D-gluconic acid 6-phosphate + ADP (R05661, EC 2.7.1.92). Catalysed by 5-dehydro-2-deoxygluconokinase: iolC (M4I31_21105).
* D-Ribulose 5-phosphate <=> D-Ribulose. ATP + D-Ribulose <=> ADP + D-Ribulose 5-phosphate (R01526, EC 2.7.1.16, 2.7.1.47). Catalysed by L-ribulokinase: araB (M4I31_19845); D-ribulokinase: M4I31_04685, M4I31_06455.
* GTP <=> GMP. GTP + H2O <=> GMP + Diphosphate (R00426, EC 3.6.1.9). Catalysed by nucleoside triphosphate diphosphatase: mazG.
* GTP <=> Guanosine 3'-diphosphate 5'-triphosphate. ATP + GTP <=> AMP + Guanosine 3'-diphosphate 5'-triphosphate (R00429, EC 2.7.6.5). Catalysed by GTP pyrophosphokinase: relA (M4I31_04780); GTP diphosphokinase / guanosine-3',5'-bis(diphosphate) 3'-diphosphatase: spoT (M4I31_00480).
* Guanosine 3'-diphosphate 5'-triphosphate <=> Guanosine 3',5'-bis(diphosphate). Guanosine 3'-diphosphate 5'-triphosphate + H2O <=> Guanosine 3',5'-bis(diphosphate) + Orthophosphate (R03409, EC 3.6.1.11, 3.6.1.40). Catalysed by exopolyphosphatase / guanosine-5'-triphosphate,3'-diphosphate pyrophosphatase: ppx (M4I31_06665), gppA (M4I31_23675).
* Guanosine 3',5'-bis(diphosphate) <=> GDP. Guanosine 3',5'-bis(diphosphate) + H2O <=> GDP + Diphosphate (R00336, EC 3.1.7.2). Catalysed by GTP diphosphokinase / guanosine-3',5'-bis(diphosphate) 3'-diphosphatase: spoT.
* GDP <=> GTP. GTP + Pyruvate <=> GDP + Phosphoenolpyruvate (R00430, EC 2.7.1.40). Catalysed by pyruvate kinase: pyk, pykF.
* GTP <=> 3',5'-Cyclic GMP. GTP <=> 3',5'-Cyclic GMP + Diphosphate (R00434, EC 4.6.1.1). Catalysed by adenylate cyclase, class 1: cyaA (M4I31_23555).
* GMP <=> Guanosine. ATP + Guanosine <=> ADP + GMP (R01228, EC 2.7.1.73). Catalysed by inosine kinase: gsk (M4I31_17495).
* Guanine <=> GMP. GMP + Diphosphate <=> Guanine + 5-Phospho-alpha-D-ribose 1-diphosphate (R01229, EC 2.4.2.22, 2.4.2.8). Catalysed by hypoxanthine phosphoribosyltransferase: hpt (M4I31_19505); xanthine phosphoribosyltransferase: gpt (M4I31_18690).
* Xanthine <=> Xanthosine 5'-phosphate. Xanthosine 5'-phosphate + Diphosphate <=> Xanthine + 5-Phospho-alpha-D-ribose 1-diphosphate (R02142, EC 2.4.2.22, 2.4.2.8). Catalysed by hypoxanthine phosphoribosyltransferase: hpt; xanthine phosphoribosyltransferase: gpt.
* Xanthosine 5'-phosphate <=> Xanthosine. Xanthosine 5'-phosphate + H2O <=> Xanthosine + Orthophosphate (R02719, EC 3.1.3.5). Catalysed by 5'-nucleotidase: nagD; 5'/3'-nucleotidase: surE; 5'-nucleotidase / UDP-sugar diphosphatase: ushA.
* Xanthosine <=> Xanthine. Xanthosine + Orthophosphate <=> Xanthine + alpha-D-Ribose 1-phosphate (R02297, EC 2.4.2.1). Catalysed by purine-nucleoside phosphorylase: xapA; purine-nucleoside phosphorylase: deoD; purine/pyrimidine-nucleoside phosphorylase: ppnP.
* dGTP <=> dGMP. dGTP + H2O <=> dGMP + Diphosphate (R01855, EC 3.6.1.-). Catalysed by XTP/dITP diphosphohydrolase: M4I31_03915.
* dGTP <=> Deoxyguanosine. dGTP + H2O <=> Deoxyguanosine + Triphosphate (R01856, EC 3.1.5.1). Catalysed by dGTPase: dgt (M4I31_19345).
* Deoxyguanosine <=> dGMP. dGMP + H2O <=> Deoxyguanosine + Orthophosphate (R01968, EC 3.1.3.5, 3.1.3.89). Catalysed by 5'-nucleotidase: nagD; 5'/3'-nucleotidase: surE; 5'-deoxynucleotidase: yfbR (M4I31_07570); 5'-nucleotidase / UDP-sugar diphosphatase: ushA.
* Deoxyguanosine <=> Guanine. Deoxyguanosine + Orthophosphate <=> Guanine + 2-Deoxy-D-ribose 1-phosphate (R01969, EC 2.4.2.1). Catalysed by purine-nucleoside phosphorylase: xapA; purine-nucleoside phosphorylase: deoD.
* GTP <=> dGTP. GTP + Formate <=> dGTP + CO2 + H2O (R11633, EC 1.1.98.6). Catalysed by ribonucleoside-triphosphate reductase (formate): nrdD (M4I31_20930).
* Dihydrofolate <=> Folate. Dihydrofolate + NAD+ <=> Folate + NADH + H+ (R02235, EC 1.5.1.3). Catalysed by dihydrofolate reductase: folA; dihydrofolate reductase (trimethoprim resistance protein): dfrA12.
* Folate <=> Tetrahydrofolate. Tetrahydrofolate + 2 NAD+ <=> Folate + 2 NADH + 2 H+ (R00937, EC 1.5.1.3). Catalysed by dihydrofolate reductase: folA; dihydrofolate reductase (trimethoprim resistance protein): dfrA12.
* Tetrahydrofolate <=> 10-Formyltetrahydrofolate. 10-Formyltetrahydrofolate + H2O <=> Formate + Tetrahydrofolate (R00944, EC 3.5.1.10). Catalysed by formyltetrahydrofolate deformylase: purU (M4I31_10520).
* Folinic acid <=> 5,10-Methenyltetrahydrofolate. ATP + Folinic acid + H+ <=> ADP + Orthophosphate + 5,10-Methenyltetrahydrofolate (R02301, EC 6.3.3.2). Catalysed by 5-formyltetrahydrofolate cyclo-ligase: M4I31_04080.
* Tetrahydrofolate <=> 10-Formyltetrahydrofolate. L-Methionyl-tRNA + 10-Formyltetrahydrofolate <=> Tetrahydrofolate + N-Formylmethionyl-tRNA (R03940, EC 2.1.2.9). Catalysed by methionyl-tRNA formyltransferase: fmt (M4I31_02240).
* Tetrahydrofolate <=> 5,10-Methenyltetrahydrofolate. 5'-Phosphoribosylglycinamide + 5,10-Methenyltetrahydrofolate + H2O <=> 5'-Phosphoribosyl-N-formylglycinamide + Tetrahydrofolate (R04326, EC 2.1.2.2). Catalysed by phosphoribosylglycinamide formyltransferase 1: purN.
* Folate <=> Tetrahydrofolate. Tetrahydrofolate + 2 NADP+ <=> Folate + 2 NADPH + 2 H+ (R00940, EC 1.5.1.3). Catalysed by dihydrofolate reductase: folA; dihydrofolate reductase (trimethoprim resistance protein): dfrA12.
* Dihydrofolate <=> Folate. Dihydrofolate + NADP+ <=> Folate + NADPH + H+ (R02236, EC 1.5.1.3). Catalysed by dihydrofolate reductase: folA; dihydrofolate reductase (trimethoprim resistance protein): dfrA12.
* Hydrogen sulfide <=> Thiosulfate. Thiosulfate + Menaquinol <=> Sulfite + Hydrogen sulfide + Menaquinone (R10149, EC 1.8.5.5). Catalysed by thiosulfate reductase / polysulfide reductase chain A: phsA (M4I31_09015); thiosulfate reductase electron transport protein: phsB (M4I31_09020); thiosulfate reductase cytochrome b subunit: M4I31_09025, M4I31_12880.
* Thiosulfate <=> Sulfite. Thiosulfate + Cyanide ion <=> Sulfite + Thiocyanate (R01931, EC 2.8.1.1). Catalysed by thiosulfate/3-mercaptopyruvate sulfurtransferase: sseA; thiosulfate sulfurtransferase: glpE (M4I31_01570); thiosulfate sulfurtransferase: pspE (M4I31_10960).
* P1,P4-Bis(5'-adenosyl)tetraphosphate <=> ADP. P1,P4-Bis(5'-adenosyl)tetraphosphate + H2O <=> 2 ADP (R00125, EC 3.6.1.41). Catalysed by bis(5'-nucleosyl)-tetraphosphatase (symmetrical): apaH (M4I31_19910).
* AMP <=> Adenine. AMP + H2O <=> Adenine + D-Ribose 5-phosphate (R00182, EC 3.2.2.4). Catalysed by AMP nucleosidase: M4I31_14140; pyrimidine/purine-5'-nucleotide nucleosidase: ppnN (M4I31_04720).
* Adenosine <=> Adenine. Adenosine + Orthophosphate <=> Adenine + alpha-D-Ribose 1-phosphate (R01561, EC 2.4.2.1). Catalysed by purine-nucleoside phosphorylase: xapA; purine-nucleoside phosphorylase: deoD; purine-nucleoside/S-methyl-5'-thioadenosine phosphorylase / adenosine deaminase: pgeF; purine/pyrimidine-nucleoside phosphorylase: ppnP.
* AMP <=> Adenine. AMP + Diphosphate <=> Adenine + 5-Phospho-alpha-D-ribose 1-diphosphate (R00190, EC 2.4.2.7). Catalysed by adenine phosphoribosyltransferase: apt (M4I31_17535).
* ATP <=> AMP. ATP + H2O <=> AMP + Diphosphate (R00087, EC 3.6.1.9). Catalysed by nucleoside triphosphate diphosphatase: mazG.
* ATP <=> 3',5'-Cyclic AMP. ATP <=> 3',5'-Cyclic AMP + Diphosphate (R00089, EC 4.6.1.1). Catalysed by adenylate cyclase, class 1: cyaA.
* 3',5'-Cyclic AMP <=> AMP. 3',5'-Cyclic AMP + H2O <=> AMP (R00191, EC 3.1.4.53). Catalysed by 3',5'-cyclic-AMP phosphodiesterase: cpdA (M4I31_03600).
* dATP <=> dADP. dATP + Pyruvate <=> dADP + Phosphoenolpyruvate (R01138, EC 2.7.1.40). Catalysed by pyruvate kinase: pyk, pykF.
* dADP <=> dAMP. ATP + dAMP <=> ADP + dADP (R01547, EC 2.7.4.3). Catalysed by adenylate kinase: adk.
* dAMP <=> Deoxyadenosine. dAMP + H2O <=> Deoxyadenosine + Orthophosphate (R02088, EC 3.1.3.5, 3.1.3.89). Catalysed by 5'-nucleotidase: nagD; 5'/3'-nucleotidase: surE; 5'-deoxynucleotidase: yfbR; 5'-nucleotidase / UDP-sugar diphosphatase: ushA.
* Deoxyadenosine <=> Deoxyinosine. Deoxyadenosine + H2O <=> Deoxyinosine + Ammonia (R02556, EC 3.5.4.4). Catalysed by adenosine deaminase: add.
